Cardiolipin Biosynthesis CL(14:1(9Z)/20:1(11Z)/20:4(5Z,8Z,11Z,14Z)/22:1(13Z)) (SMP0097637, PW098660)

Organism: Drosophila melanogaster
Category: Metabolite Pathway / Metabolic

Description
Cardiolipin (CL) is an important component of the inner mitochondrial membrane where it constitutes about 20% of the total lipid composition. It is essential for the optimal function of numerous enzymes that are involved in mitochondrial energy metabolism (Wikipedia). Cardiolipin biosynthesis occurs mainly in the mitochondria, but there also exists an alternative synthesis route for CDP-diacylglycerol that takes place in the endoplasmic reticulum. This second route may supplement this pathway. All membrane-localized enzymes are coloured dark green in the image. First, dihydroxyacetone phosphate (or glycerone phosphate) from glycolysis is used by the cytosolic enzyme glycerol-3-phosphate dehydrogenase [NAD(+)] to synthesize sn-glycerol 3-phosphate. Second, the mitochondrial outer membrane enzyme glycerol-3-phosphate acyltransferase esterifies an acyl-group to the sn-1 position of sn-glycerol 3-phosphate to form 1-acyl-sn-glycerol 3-phosphate (lysophosphatidic acid or LPA). Third, the enzyme 1-acyl-sn-glycerol-3-phosphate acyltransferase converts LPA into phosphatidic acid (PA or 1,2-diacyl-sn-glycerol 3-phosphate) by esterifying an acyl-group to the sn-2 position of the glycerol backbone. PA is then transferred to the inner mitochondrial membrane to continue cardiolipin synthesis. Fourth, magnesium-dependent phosphatidate cytidylyltransferase catalyzes the conversion of PA into CDP-diacylglycerol. Fifth, CDP-diacylglycerol--glycerol-3-phosphate 3-phosphatidyltransferase synthesizes phosphatidylglycerophosphate (PGP). Sixth, phosphatidylglycerophosphatase and protein-tyrosine phosphatase dephosphorylates PGP to form phosphatidylglycerol (PG). Last, cardiolipin synthase catalyzes the synthesis of cardiolipin by transferring a phosphatidyl group from a second CDP-diacylglycerol to PG. It requires a divalent metal cation cofactor.

Proteins
Phosphatidate cytidylyltransferase (CdsA-RA, B6IDT4); BcDNA.GH07066 (mino, Q9Y137); 1-acyl-sn-glycerol-3-phosphate acyltransferase (Agpat1, Q9VYJ4); Glycerol-3-phosphate dehydrogenase [NAD(+)], cytoplasmic (Gpdh, Q9VML0); CDP-diacylglycerol--glycerol-3-phosphate 3-phosphatidyltransferase (PL D, Q9VE36); Phosphatidylglycerophosphatase and protein-tyrosine phosphatase 1 (PTPMT1, Q9VCI6); Probable cardiolipin synthase (CMP-forming) (CLS, Q9VBN4)

Metabolites
CDP-DG(14:1(9Z)/20:1(11Z)); CDP-DG(20:4(5Z,8Z,11Z,14Z)/22:1(13Z)); CL(14:1(9Z)/20:1(11Z)/20:4(5Z,8Z,11Z,14Z)/22:1(13Z)); Coenzyme A; Cytidine monophosphate; Cytidine triphosphate; Dihydroxyacetone phosphate; Glycerol 3-phosphate; Gondoyl-CoA; Hydrogen Ion; LPA(14:1(9Z)/0:0); Myristoleoyl-CoA; NAD; NADH; PA(14:1(9Z)/20:1(11Z)); PG(14:1(9Z)/20:1(11Z)); PGP(14:1(9Z)/20:1(11Z)); Phosphate; Pyrophosphate; Water

Steps
1. NADH + Dihydroxyacetone phosphate + Hydrogen Ion => NAD + Glycerol 3-phosphate; enzyme: Glycerol-3-phosphate dehydrogenase [NAD(+)], cytoplasmic (Gpdh)
2. Myristoleoyl-CoA + Glycerol 3-phosphate => Coenzyme A + LPA(14:1(9Z)/0:0); enzyme: BcDNA.GH07066 (mino)
3. Gondoyl-CoA + LPA(14:1(9Z)/0:0) => Coenzyme A + PA(14:1(9Z)/20:1(11Z)); enzyme: 1-acyl-sn-glycerol-3-phosphate acyltransferase (Agpat1)
4. Transport: PA(14:1(9Z)/20:1(11Z)) [Mitochondrial Outer Membrane] => PA(14:1(9Z)/20:1(11Z)) [Mitochondrial Inner Membrane]
5. Cytidine triphosphate + PA(14:1(9Z)/20:1(11Z)) => CDP-DG(14:1(9Z)/20:1(11Z)) + Pyrophosphate; enzyme: Phosphatidate cytidylyltransferase (CdsA-RA); EC 2.7.7.41
6. CDP-DG(14:1(9Z)/20:1(11Z)) + Glycerol 3-phosphate => Cytidine monophosphate + PGP(14:1(9Z)/20:1(11Z)); enzyme: CDP-diacylglycerol--glycerol-3-phosphate 3-phosphatidyltransferase (PL D); EC 2.7.8.5
7. Water + PGP(14:1(9Z)/20:1(11Z)) => PG(14:1(9Z)/20:1(11Z)) + Phosphate; enzyme: Phosphatidylglycerophosphatase and protein-tyrosine phosphatase 1 (PTPMT1)
8. CDP-DG(20:4(5Z,8Z,11Z,14Z)/22:1(13Z)) + PG(14:1(9Z)/20:1(11Z)) => Cytidine monophosphate + CL(14:1(9Z)/20:1(11Z)/20:4(5Z,8Z,11Z,14Z)/22:1(13Z)); enzyme: Probable cardiolipin synthase (CMP-forming) (CLS)

Linked pathways
Glycolysis via Dihydroxyacetone phosphate

References
PMID 21676256, PMID 22409430, PMID 21985965, PMID 10731132, PMID 12537568, PMID 12537572